iEco1301_UTI89 (laurashub/BMI206IndividualProject): Threonine and Lysine Metabolism
Organism: an organism or community that the file does not name
18 reactions and 20 genes.

- L-Aspartate + ATP <-> 4-Phospho-L-aspartate + ADP in the cytosol. aspartate kinase (EC 2.7.2.4), encoded by (UTI89_C0002) or (UTI89_C4571) or (UTI89_C4634).
- L-Aspartate 4-semialdehyde + NADP+ + Phosphate <-> 4-Phospho-L-aspartate + H+ + NADPH in the cytosol. aspartate-semialdehyde dehydrogenase (EC 1.2.1.11), encoded by UTI89_C3978.
- L-Allo-threonine + NADP+ <-> L-2-Amino-3-oxobutanoate + H+ + NADPH in the cytosol. L-allo-threonine dehydrogenase, encoded by UTI89_C1779.
- L-2-Amino-3-oxobutanoate + H+ -> Aminoacetone + CO2 in the cytosol. L-2-amino-3-oxobutanoate decarboxylation (spontaneous), spontaneous (no gene).
- L-Homoserine + NADP+ <-> L-Aspartate 4-semialdehyde + H+ + NADPH in the cytosol. homoserine dehydrogenase (NADPH) (EC 1.1.1.3), encoded by (UTI89_C4571) or (UTI89_C0002).
- L-Aspartate 4-semialdehyde + Pyruvate -> 2,3-Dihydrodipicolinate + 2 H2O + H+ in the cytosol. dihydrodipicolinate synthase (EC 4.2.1.52), encoded by (UTI89_C2837) or (UTI89_C4010).
- 2,3-Dihydrodipicolinate + H+ + NADPH -> NADP+ + 2,3,4,5-Tetrahydrodipicolinate in the cytosol. dihydrodipicolinate reductase (NADPH) (EC 1.3.1.26), encoded by UTI89_C0034.
- H2O + Succinyl-CoA + 2,3,4,5-Tetrahydrodipicolinate -> CoA + N-Succinyl-2-L-amino-6-oxoheptanedioate in the cytosol. tetrahydrodipicolinate succinylase (EC 2.3.1.117), encoded by UTI89_C0180.
- 2-Oxoglutarate + N-Succinyl-LL-2,6-diaminoheptanedioate <-> L-Glutamate + N-Succinyl-2-L-amino-6-oxoheptanedioate in the cytosol. succinyldiaminopimelate transaminase (EC 2.6.1.17), encoded by UTI89_C3894.
- ATP + L-Homoserine -> ADP + H+ + O-Phospho-L-homoserine in the cytosol. homoserine kinase (EC 2.7.1.39), encoded by UTI89_C0003.
- H2O + O-Phospho-L-homoserine -> Phosphate + L-Threonine in the cytosol. threonine synthase (EC 4.2.3.1), encoded by UTI89_C0004.
- L-Threonine -> Acetaldehyde + Glycine in the cytosol. Threonine aldolase (EC 4.1.2.5), encoded by (UTI89_C2902) or (UTI89_C0881).
- H2O + L-Threonine O-3-phosphate -> Phosphate + L-Threonine in the periplasm. phospho-L-threonine phosphatase (periplasmic), encoded by UTI89_C4681.
- H2O + N-Succinyl-LL-2,6-diaminoheptanedioate -> LL-2,6-Diaminoheptanedioate + Succinate in the cytosol. succinyl-diaminopimelate desuccinylase (EC 3.5.1.18), encoded by UTI89_C2830.
- LL-2,6-Diaminoheptanedioate <-> meso-2,6-Diaminoheptanedioate in the cytosol. diaminopimelate epimerase (EC 5.1.1.7), encoded by UTI89_C4411.
- meso-2,6-Diaminoheptanedioate + H+ -> CO2 + L-Lysine in the cytosol. diaminopimelate decarboxylase (EC 4.1.1.20), encoded by UTI89_C3274.
- H+ + L-Lysine -> 1,5-Diaminopentane + CO2 in the cytosol. lysine decarboxylase (EC 4.1.1.18), encoded by (UTI89_C0201) or (UTI89_C4769).
- L-Allo-threonine -> Acetaldehyde + Glycine in the cytosol. L-allo-Threonine Aldolase (EC 4.1.2.5), encoded by (UTI89_C2902) or (UTI89_C0881).